KBase model GCF_000739085.1: Inositol phosphate metabolism
Organism: Amycolatopsis methanolica 239
3 reactions and 5 genes.
The model file names no subsystems; reactions are grouped by the subsystem or pathway that their identifiers have in BiGG, VMH, KEGG or MetaCyc, so a group may be only a fragment of its pathway.

1. 1D-myo-Inositol 1-phosphate phosphohydrolase (rxn00881_c0), EC 3.1.3.25
   H2O + Inositol 1-phosphate → Phosphate + L-Inositol  (cytosol)
   Genes: AMETH_RS16465 and AMETH_RS02370 and AMETH_RS24000

2. myo-Inositol-1-phosphate synthase (rxn00609_c0)
   Inositol 1-phosphate ⇌ D-glucose-6-phosphate  (cytosol)
   Genes: AMETH_RS35045 and AMETH_RS13885

3. 1D-myo-Inositol 4-phosphate phosphohydrolase (rxn00882_c0), EC 3.1.3.25
   H2O + Inositol 4-phosphate → Phosphate + L-Inositol  (cytosol)
   Genes: AMETH_RS16465 and AMETH_RS02370 and AMETH_RS24000